Organism: Bos taurus
Category: Metabolic
Propagated by homology from PW041044

## Summary
A triglyceride (TG, triacylglycerol, TAG, or triacylglyceride) is an ester derived from glycerol and three fatty acids. Triglycerides are the main constituents of body fat in humans and other animals, as well as vegetable fat. They are also present in the blood to enable the bidirectional transference of adipose fat and blood glucose from the liver, and are a major component of human skin oils. (Wikipedia) De novo biosynthesis of triglycerides is also known as the phosphatidic acid pathway, and it is mainly associated with the liver and adipose tissue. All membrane-localized enzymes are coloured dark green in the image. First, dihydroxyacetone phosphate (or glycerone phosphate) from glycolysis is used by the cytosolic enzyme glycerol-3-phosphate dehydrogenase [NAD(+)] to synthesize sn-glycerol 3-phosphate. Second, the mitochondrial outer membrane enzyme glycerol-3-phosphate acyltransferase esterifies an acyl-group to the sn-1 position of sn-glycerol 3-phosphate to form 1-acyl-sn-glycerol 3-phosphate (lysophosphatidic acid or LPA). The next three steps are localized to the endoplasmic reticulum membrane. The enzyme 1-acyl-sn-glycerol-3-phosphate acyltransferase converts LPA into phosphatidic acid (1,2-diacyl-sn-glycerol 3-phosphate) by esterifying an acyl-group to the sn-2 position of the glycerol backbone. Next, magnesium-dependent phosphatidate phosphatase catalyzes the conversion of phosphatidic acid into diacylglycerol. Last, the enzyme diacylglycerol O-acyltransferase synthesizes triacylglycerol from diacylglycerol and a fatty acyl-CoA.

## Proteins
Glycerol-3-phosphate dehydrogenase [NAD(+)], cytoplasmic (GPD1, Q5EA88)

## Metabolites
Anteisotridecanoyl-CoA; Coenzyme A; DG(i-20:0/21:0/0:0); Dihydroxyacetone phosphate; Glycerol 3-phosphate; Heneicosanoyl-CoA; Hydrogen Ion; Isoeicosanoyl-CoA; LysoPA(i-20:0/0:0); NAD; NADH; PA(i-20:0/21:0); Phosphate; TG(i-20:0/21:0/a-13:0); Water

## Reactions among these elements
1. Dihydroxyacetone phosphate + NADH => Glycerol 3-phosphate + NAD; catalyst: Glycerol-3-phosphate dehydrogenase [NAD(+)], cytoplasmic (GPD1)
2. Isoeicosanoyl-CoA + Glycerol 3-phosphate => Coenzyme A + LysoPA(i-20:0/0:0); catalyst: Glycerol-3-phosphate acyltransferase (GNPAT)
3. LysoPA(i-20:0/0:0) + Heneicosanoyl-CoA => Coenzyme A + PA(i-20:0/21:0); catalyst: 1-Acyl-sn-glycerol-3-phosphate acyltransferase
4. PA(i-20:0/21:0) + Water => DG(i-20:0/21:0/0:0) + Phosphate; catalyst: Phosphatidate phosphatase
5. DG(i-20:0/21:0/0:0) + Anteisotridecanoyl-CoA => TG(i-20:0/21:0/a-13:0) + Coenzyme A; catalyst: Diacylglycerol O-acyltransferase

Pathway: De Novo Triacylglycerol Biosynthesis TG(i-20:0/21:0/a-13:0) (PW165601)